tRNA charging in an organism or community that the file does not name
Subsystem of 4359 (SBRG/Pseudomonas_putida_GEMs), a genome-scale metabolic model of an organism or community that the file does not name. It holds 21 reactions and 22 genes.
The model file names no subsystems; reactions are grouped by the subsystem or pathway that their identifiers have in BiGG, VMH, KEGG or MetaCyc, so a group may be only a fragment of its pathway.

- L-Alanine + ATP + TRNA(Ala) => L-Alanyl-tRNA(Ala) + AMP + Diphosphate in the cytosol. Alanyl tRNA synthetase (EC 6.1.1.7), encoded by PP_4474.
- L-Arginine + ATP + TRNA(Arg) => AMP + L-Arginyl-tRNA(Arg) + Diphosphate in the cytosol. Arginyl tRNA synthetase (EC 6.1.1.19), encoded by PP_5089.
- L-Aspartate + ATP + TRNA(Asp) => AMP + L-Aspartyl-tRNA(Asp) + Diphosphate in the cytosol. Aspartyl tRNA synthetase (EC 6.1.1.12), encoded by PP_1213.
- ATP + L-Cysteine + TRNA(Cys) => AMP + L-Cysteinyl-tRNA(Cys) + Diphosphate in the cytosol. Cysteinyl tRNA synthetase (EC 6.1.1.16), encoded by PP_2905.
- ATP + L-Glutamine + TRNA(Gln) => AMP + L-Glutaminyl-tRNA(Gln) + Diphosphate in the cytosol. Glutaminyl tRNA synthetase (EC 6.1.1.18), encoded by PP_2904.
- ATP + Glycine + TRNA(Gly) => AMP + Glycyl-tRNA(Gly) + Diphosphate in the cytosol. Glycyl tRNA synthetase (EC 6.1.1.14), encoded by PP_0060 and PP_0061.
- ATP + L-Histidine + TRNA(His) => AMP + L-Histidyl-tRNA(His) + Diphosphate in the cytosol. Histidyl tRNA synthetase (EC 6.1.1.21), encoded by PP_0854.
- ATP + L-Isoleucine + TRNA(Ile) => AMP + L-Isoleucyl-tRNA(Ile) + Diphosphate in the cytosol. Isoleucyl tRNA synthetase (EC 6.1.1.5), encoded by PP_0603.
- ATP + L-Leucine + TRNA(Leu) => AMP + L-Leucyl-tRNA(Leu) + Diphosphate in the cytosol. Leucyl tRNA synthetase (EC 6.1.1.4), encoded by PP_4794.
- ATP + L-Lysine + TRNA(Lys) => AMP + L-Lysine-tRNA (Lys) + Diphosphate in the cytosol. Lysyl tRNA synthetase (EC 6.1.1.6), encoded by PP_1496.
- ATP + L-Methionine + TRNA(Met) => AMP + L-Methionyl-tRNA (Met) + Diphosphate in the cytosol. Methionyl tRNA synthetase (EC 6.1.1.10), encoded by PP_1097.
- 10-Formyltetrahydrofolate + L-Methionyl-tRNA (Met) => N-Formylmethionyl-tRNA + H+ + 5,6,7,8-Tetrahydrofolate in the cytosol. Methionyl tRNA formyltransferase (EC 2.1.2.9), encoded by PP_0067.
- ATP + L-Phenylalanine + TRNA(Phe) => AMP + L-Phenylalanyl-tRNA(Phe) + Diphosphate in the cytosol. Phenylalanyl tRNA synthetase (EC 6.1.1.20), encoded by PP_2469 and PP_2470.
- ATP + L-Proline + TRNA(Pro) => AMP + Diphosphate + L-Prolyl-tRNA(Pro) in the cytosol. Prolyl tRNA synthetase (EC 6.1.1.15), encoded by PP_1205.
- ATP + L-Serine + TRNA(Ser) => AMP + Diphosphate + L-Seryl-tRNA(Ser) in the cytosol. Seryl tRNA synthetase (EC 6.1.1.11), encoded by PP_4000.
- ATP + L-Serine + TRNA(SeCys) => AMP + Diphosphate + L-Seryl-tRNA(Sec) in the cytosol. Seryl tRNA synthetase selenocystein (EC 6.1.1.11), encoded by PP_4000.
- Selenophosphate + L-Seryl-tRNA(Sec) => H+ + Phosphate + L-Selenocysteinyl-tRNA(Sec) in the cytosol. selenocysteine synthase (EC 2.9.1.1), encoded by selA [PP_0493].
- ATP + L-Threonine + TRNA(Thr) => AMP + Diphosphate + L-Threonyl-tRNA(Thr) in the cytosol. Threonyl tRNA synthetase (EC 6.1.1.3), encoded by PP_2465.
- ATP + TRNA(Trp) + L-Tryptophan => AMP + Diphosphate + L-Tryptophanyl-tRNA(Trp) in the cytosol. Tryptophanyl tRNA synthetase (EC 6.1.1.2), encoded by PP_1311.
- ATP + TRNA(Tyr) + L-Tyrosine => AMP + Diphosphate + L-Tyrosyl-tRNA(Tyr) in the cytosol. tyrosyl tRNA synthetase (EC 6.1.1.1), encoded by PP_0436.
- ATP + TRNA(Val) + L-Valine => AMP + Diphosphate + L-Valyl-tRNA(Val) in the cytosol. Valyl tRNA synthetase (EC 6.1.1.9), encoded by PP_0977.

Genes: PP_4474, PP_5089, PP_1213, PP_2905, PP_0067, PP_2904, PP_0060, PP_0061, PP_0854, PP_0603, PP_4794, PP_1496, PP_1097, PP_2469, PP_2470, PP_1205, selA, PP_4000, PP_2465, PP_1311, PP_0436, PP_0977